SRR9275361.asm1 (Gibbons-Lab/2021_microbiome_course_data): Fructose and mannose metabolism
Organism: an organism or community that the file does not name
6 reactions and 5 genes.
The model file names no subsystems; reactions are grouped by the subsystem or pathway that their identifiers have in BiGG, VMH, KEGG or MetaCyc, so a group may be only a fragment of its pathway.

- ATP + D-Galactose → ADP + D-Galactose 6-phosphate + H+ in the cytosol. A6PAG, encoded by k141_87_42.
- ATP + Beta D-Galactose → ADP + D-Galactose 6-phosphate + H+ in the cytosol. A6PAG2, encoded by k141_87_42.
- ATP + Beta-D-fructose → ADP + D-Fructose 6-phosphate + H+ in the cytosol. ABFPT2, no gene assigned.
- D-Fructose 1-phosphate ⇌ Dihydroxyacetone phosphate + D-Glyceraldehyde in the cytosol. D Fructose 1 phosphate D glyceraldehyde 3 phosphate lyase (EC 4.1.2.13), encoded by k141_86_2. Rhea 30851, 30852; KEGG R02568; MetaNetX MNXR99460.
- GTP + H+ + D-Mannose 1-phosphate → GDP-D-mannose + Diphosphate in the cytosol. Mannose 1 phosphate guanylyltransferase (EC 2.7.7.13), encoded by k141_60_53. Rhea 15229, 15230; KEGG R00885; MetaNetX MNXR101375.
- NAD+ + D-Sorbitol → D-Fructose + H+ + NADH in the cytosol. D sorbitol dehydrogenase  D fructose producing (EC 1.1.1.14, 1.1.1.15), encoded by k141_83_28 or k141_83_32. Rhea 33031, 33032; KEGG R00875; MetaNetX MNXR104283.